Gamma-Hexachlorocyclohexane degradation in an organism or community that the file does not name
Subsystem of A. balhimycina genome-scale model (Fxe/biomodels), a genome-scale metabolic model of an organism or community that the file does not name. It holds 8 reactions and 5 genes.

reaction | equation | compartment | EC | gene rule | PMID
haloalkane dehalogenase | TCCHEX2ENE => CL + TCCHEX2ENEOL | cytoplasm | 3.8.1.5 | Contig1803.orf7 | -
haloalkane dehalogenase | TCCHEX2ENEOL => CL + TCCHEX2ENE2OL | cytoplasm | 3.8.1.5 | Contig1803.orf7 | -
carboxymethylenebutenolidase | 2CLCMBUT => CLOHEX | cytoplasm | 3.1.1.45 | Contig2007.orf3 | -
carboxymethylenebutenolidase | CMBUT => MALEYLAC | cytoplasm | 3.1.1.45 | Contig2007.orf3 | -
carboxymethylenebutenolidase | 2CLCMBUT => CLOHEX | cytoplasm | 3.1.1.45 | Contig2130.orf5 | -
carboxymethylenebutenolidase | CMBUT => MALEYLAC | cytoplasm | 3.1.1.45 | Contig2130.orf5 | -
unspecific monooxygenase | PARATHION => H2S + PARAOXON | cytoplasm | 1.14.14.1 | Contig1727.orf3 | -
unspecific monooxygenase | PARATHION => H2S + PARAOXON | cytoplasm | 1.14.14.1 | Contig1971.orf9 | -